One subsystem of allWorkspace (diCenzo-GC/Tn-Core), a genome-scale metabolic model of an organism or community that the file does not name: 12 reactions and 10 genes.
The model file names no subsystems; reactions are grouped by the subsystem or pathway that their identifiers have in BiGG, VMH, KEGG or MetaCyc, so a group may be only a fragment of its pathway.

reaction | equation | compartment | EC | gene rule | PMID
Isocitrate:NADP+ oxidoreductase (decarboxylating) | NADP + Isocitrate <-> H+ + NADPH + Oxalosuccinate | cytosol | 1.1.1.42 | smc00480 | -
Oxalosuccinate:NADP+ oxidoreductase (decarboxylating) | H+ + Oxalosuccinate -> CO2 + 2-Oxoglutarate | cytosol | 1.1.1.42, 4.1.1.- | smc00480 | -
2-Oxoglutarate:Thiamin diphosphate 2-oxidoreductase(decarboxylating | H+ + 2-Oxoglutarate + TPP -> CO2 + 3-Carboxy-1-hydroxypropyl-ThPP | cytosol | 1.2.4.2 | smc02482 | -
3-Carboxy-1-hydroxypropyl-ThPP:lipoamde | Lipoamide + 3-Carboxy-1-hydroxypropyl-ThPP -> TPP + S-Succinyldihydrolipoamide | cytosol | 1.2.4.2 | smc02482 | -
succinyl-CoA:enzyme N6-(dihydrolipoyl)lysine S-succinyltransferase | Dihydrolipoamide + Succinyl-CoA <-> CoA + S-Succinyldihydrolipoamide | cytosol | 2.3.1.61 | smc02483 and smc02482 | -
(S)-malate:NAD+ oxidoreductase | NAD + L-Malate <-> H+ + NADH + Oxaloacetate | cytosol | 1.1.1.299, 1.1.1.37 | smc02479 | -
Citrate oxaloacetate-lyase ((pro-3S)-CH2COO- -> acetyl-CoA) | Acetyl-CoA + H2O + Oxaloacetate -> H+ + CoA + Citrate | cytosol | 2.3.3.1, 2.3.3.16, 2.3.3.3 | smc02087 | -
citrate hydro-lyase | Citrate <-> H2O + cis-Aconitate | cytosol | 4.2.1.3, 4.2.1.4 | smc03846 | -
isocitrate hydro-lyase | Isocitrate <-> H2O + cis-Aconitate | cytosol | 4.2.1.3 | smc03846 | -
Pyruvate:carbon-dioxide ligase (ADP-forming) | ATP + H2CO3 + Pyruvate <-> H+ + ADP + Phosphate + Oxaloacetate | cytosol | 6.4.1.1 | smc03895 | -
(S)-Malate hydro-lyase | L-Malate <-> Fumarate + H2O | cytosol | 4.2.1.2 | smc00149 | -
Succinate:CoA ligase (ADP-forming) | ATP + CoA + Succinate <-> ADP + Phosphate + Succinyl-CoA | cytosol | 6.2.1.5 | smc02480 and smc02481 | -

Subsystem: Citrate cycle (TCA cycle)